Cholesterol metabolism in Parabacteroides distasonis ATCC 8503
Subsystem of AGORA 1.03 Parabacteroides distasonis ATCC 8503, a genome-scale metabolic model of Parabacteroides distasonis ATCC 8503. It holds 4 reactions and 3 genes.

reaction | equation | compartment | EC | gene rule | PMID
DMATT: Dimethylallyltranstransferase | Dimethylallyl diphosphate + Isopentenyl diphosphate → Geranyl diphosphate + Diphosphate | cytosol | 2.5.1.1 | (435591.18.peg.3805 or 435591.18.peg.3005) and 435591.18.peg.3005 and (435591.18.peg.3805 or 435591.18.peg.3005) and (435591.18.peg.3805 or 435591.18.peg.3005) | -
GRTT: Geranyltranstransferase | Geranyl diphosphate + Isopentenyl diphosphate → Farnesyl diphosphate + Diphosphate | cytosol | 2.5.1.10 | (435591.18.peg.3805 or 435591.18.peg.3005) and 435591.18.peg.3005 and (435591.18.peg.3805 or 435591.18.peg.3005) and (435591.18.peg.3805 or 435591.18.peg.3005) | -
FRTT: Farnesyltranstransferase | Farnesyl diphosphate + Isopentenyl diphosphate → 2-trans,6-trans,10-trans-geranylgeranyl diphosphate(3-) + Diphosphate | cytosol | 2.5.1.29 | 435591.18.peg.3005 or (435591.18.peg.3805 or 435591.18.peg.3005) | -
FT: Farnesyltranstransferase (Trans, Trans, Cis-Geranylgeranyl Diphosphate-Generating) | Farnesyl diphosphate + Isopentenyl diphosphate → Diphosphate + trans,trans,cis-Geranylgeranyl diphosphate | cytosol | 2.5.1.- | 435591.18.peg.3771 | -

Genes: 435591.18.peg.3805, 435591.18.peg.3005, 435591.18.peg.3771